One subsystem of 306537.10 (emmamglass/PATHGENN), a genome-scale metabolic model of Corynebacterium jeikeium K411: 3 reactions and 5 genes.
The model file names no subsystems; reactions are grouped by the subsystem or pathway that their identifiers have in BiGG, VMH, KEGG or MetaCyc, so a group may be only a fragment of its pathway.
Gene identifiers with a prefix, such as cjk:jk0917, appear to be sequence matches in KEGG and can belong to other species.

reaction | equation | compartment | EC | gene rule | PMID
Indole Acetamide Hydrolase | Indole-3-acetamide + H2O => Indoleacetate + NH3 | cytosol | 3.5.1.4 | cjk:jk0917 or lagg:B0E33_10030 or cjk:jk0118 | -
Hydorogen-peroxide:hydrogen-peroxide oxidoreductase | 2 3-Hydroxyanthranilate + 4 O2 => 2 O2- + Cinnavalininate + 2 H2O2 + 2 H+ | cytosol | 1.11.1.21, 1.11.1.6 | cjk:jk1994 | -
2-Oxoadipate Dehydrogenase Complex | NAD + CoA + 2-Oxoadipate <=> NADH + CO2 + Glutaryl-CoA | cytosol | 1.2.4.2, 1.8.1.4, 2.3.1.61 | cgl:NCgl1084 | -

Subsystem: Tryptophan metabolism